beta-Alanine metabolism in Lacticaseibacillus paracasei
Subsystem of Lactobacillus paracasei strain L9 (Tjmoutinho/Lactobacillus), a genome-scale metabolic model of Lacticaseibacillus paracasei. It holds 3 reactions and 4 genes.
The model file names no subsystems; reactions are grouped by the subsystem or pathway that their identifiers have in BiGG, VMH, KEGG or MetaCyc, so a group may be only a fragment of its pathway.

1. N-Acetyl-beta-alanine amidohydrolase, EC 3.5.1.21
   H2O + N-Acetyl-beta-alanine <=> Acetate + beta-Alanine  (cytosol)
   Genes: 1597_._20_._peg_._2012 or 1597_._20_._peg_._307

2. 3-aminopropanal:NAD+ oxidoreductase, EC 1.2.1.-, 1.2.1.19, 1.2.1.3
   NADH + 2 H+ + beta-Alanine <=> H2O + NAD + 3-Aminopropanal  (cytosol)
   Genes: 1597_._20_._peg_._2598

3. beta-alanyl-CoA ammonia-lyase (acryloyl-CoA-forming), EC 4.3.1.6
   beta-Alanyl-CoA <=> NH3 + Acrylyl-CoA  (cytosol)
   Genes: 1597_._20_._peg_._3035